SRR9275297.asm1 (Gibbons-Lab/2021_microbiome_course_data): Reactions with no subsystem
Organism: an organism or community that the file does not name
45 reactions and 28 genes.

1. Aryl alcohol dehydrogenase (AALDH)
   NADH + Phenylacetaldehyde <-> NAD+ + Phenylethyl alcohol  (cytosol)

2. Phosphomethylpyrimidine synthase (AHMMPS2)
   5-amino-1-(5-phospho-D-ribosyl)imidazole + S-Adenosyl-L-methionine -> 4-Amino-2-methyl-5-phosphomethylpyrimidine + Carbon monoxide + 5'-Deoxyadenosine + Formate + H+ + L-Methionine  (cytosol)
   Genes: k141_23_14

3. 4-amino-5-hydroxymethyl-2-methylpyrimidine 5-phosphotransferase (ATP) (AHMMPDPT)
   4-Amino-2-methyl-5-phosphomethylpyrimidine + ATP -> 2-Methyl-4-amino-5-hydroxymethylpyrimidine diphosphate + ADP + H+  (cytosol)

4. Biomass reaction (Growth)
   0.000223 10-Formyltetrahydrofolate + 0.513689 L-Alanine + 0.000223 S-Adenosyl-L-methionine + 0.295792 L-Arginine + 0.241055 L-Asparagine + 0.241055 L-Aspartate + 54.1248 ATP + 0.005205 Calcium + 0.005205 Chloride + 0.000576 CoA + 0.0001 Co2+ + 0.133508 CTP + 0.000709 Copper + 0.09158 L-Cysteine + 0.026166 DATP + 0.027017 DCTP + 0.027017 DGTP + 0.026166 DTTP + 0.000223 FAD + 0.006715 Fe2+ + 0.007808 Iron (Fe3+) + 0.26316 L-Glutamine + 0.26316 L-Glutamate + 0.612638 Glycine + 0.215096 GTP + 48.6015 H2O + 0.094738 L-Histidine + 0.290529 L-Isoleucine + 0.195193 Potassium + 0.450531 L-Leucine + 0.343161 L-Lysine + 0.153686 L-Methionine + 0.008675 Magnesium + 0.000223 5,10-Methylenetetrahydrofolate + 0.000691 Manganese + 0.0001 Menaquinol 8 + 0.001831 NAD+ + 0.000447 NADP+ + 0.185265 L-Phenylalanine + 0.221055 L-Proline + 0.000223 Pyridoxal 5'-phosphate + 0.000223 Riboflavin C17H20N4O6 + 0.215792 L-Serine + 0.004338 Sulfate + 0.000223 5,6,7,8-Tetrahydrofolate + 0.000223 Thiamine diphosphate + 0.253687 L-Threonine + 0.056843 L-Tryptophan + 0.137896 L-Tyrosine + 0.1 Undecaprenyl-diphospho-N-acetylmuramoyl-(N-acetylglucosamine)-L-ala-D-glu-meso-2,6-diaminopimeloyl-D-ala-D-ala + 0.144104 UTP + 0.423162 L-Valine + 0.000341 Zinc -> 53.95 ADP + 53.95 H+ + 53.9457 Phosphate + 0.773903 Diphosphate  (cytosol)

5. Phosphoribosylaminoimidazole carboxylase (AIRCra)
   5-amino-1-(5-phospho-D-ribosyl)imidazole + ATP + CO2 + H2O -> 5-Carboxyamino-1-(5-phospho-D-ribosyl)imidazole + ADP + 2 H+ + Phosphate  (cytosol)
   Genes: k141_31_121

6. Phosphoribosylaminoimidazole carboxymutase (AIRCrb)
   5-Carboxyamino-1-(5-phospho-D-ribosyl)imidazole -> 5-amino-1-(5-phospho-D-ribosyl)imidazole-4-carboxylate  (cytosol)
   Genes: k141_31_120

7. Anthranilate synthase (NH3) (ANSN)
   Chorismate + Ammonia -> Anthranilate + H2O + Pyruvate  (cytosol)
   Genes: k141_27_15 and k141_60_68

8. Pyruvate acetaldehydetransferase (decarboxylating) (ACLSa_1)
   2 H+ + Pyruvate + Thiamine diphosphate -> 2-(alpha-Hydroxyethyl)thiamine diphosphate + CO2  (cytosol)
   Genes: k141_15_11 and k141_15_12

9. 2-aceto-2-hydroxybutanoate synthase (ACHBS2)
   2-(alpha-Hydroxyethyl)thiamine diphosphate + 2-Oxobutanoate -> (S)-2-Aceto-2-hydroxybutanoate + H+ + Thiamine diphosphate  (cytosol)
   Genes: k141_15_11 and k141_15_12

10. PDC
   2-(alpha-Hydroxyethyl)thiamine diphosphate <-> Acetaldehyde + Thiamine diphosphate  (cytosol)

11. Acetolactate synthase (ACLSb_1)
   2-(alpha-Hydroxyethyl)thiamine diphosphate + Pyruvate -> (S)-2-Acetolactate + H+ + Thiamine diphosphate  (cytosol)
   Genes: k141_15_11 and k141_15_12

12. L-asparaginase (ASNN_1)
   L-Asparagine + H2O -> L-Aspartate + H+ + Ammonia  (cytosol)
   Genes: k141_31_108

13. L-aspartate oxidase (deaminating; oxaloacetate) (ASPO5_2)
   L-Aspartate + H2O + O2 -> Hydrogen peroxide + H+ + Ammonia + Oxaloacetate  (cytosol)
   Genes: k141_22_73

14. Creatinine amidohydrolase (CRTNh), EC 3.5.2.10
   Creatinine + H2O -> Creatine cytosol  (cytosol)
   Genes: k141_34_75

15. CTP synthase (NH3) (CTPS1_2)
   ATP + Ammonia + UTP -> ADP + CTP + H+ + Phosphate  (cytosol)
   Genes: k141_32_27

16. Cysteine lyase (nadph) (CYSLY3)
   L-Cysteine + H+ + NADPH -> L-Alanine + Hydrogen sulfide + NADP+  (cytosol)
   Genes: k141_32_22

17. FGFT
   N2-Formyl-N1-(5-phospho-D-ribosyl)glycinamide + 2 H+ + 5,6,7,8-Tetrahydrofolate -> N1-(5-Phospho-D-ribosyl)glycinamide + H2O + 5,10-Methenyltetrahydrofolate  (cytosol)
   Genes: k141_31_146

18. Flavodoxin reductase (NADPH) (FLDR), EC 1.19.1.1
   Flavodoxin (oxidized) - obsolete + H+ + NADPH -> Flavodoxin (reduced) - obsolete + NADP+  (cytosol)

19. Aldose 1 epimerase (GALM)
   D-Galactose <-> Alpha D galactose  (cytosol)

20. Galactokinase (GALK2)
   Alpha D galactose + ATP -> ADP + Alpha-D-Galactose 1-phosphate + H+  (cytosol)
   Genes: k141_20_19

21. Glutamine synthetase (GLNS_1)
   ATP + L-Glutamate + Ammonia -> ADP + L-Glutamine + Phosphate  (cytosol)
   Genes: k141_31_170

22. Glutamyl tRNA synthetase (GLUTRS_2)
   ATP + L-Glutamate + TRNA (Glu) -> AMP + L-Glutamyl-tRNA(Glu) + Diphosphate  (cytosol)
   Genes: k141_59_2

23. Glycine oxidase (GOX)
   Glycine + H2O + O2 -> Glyoxylate + Hydrogen peroxide + H+ + Ammonia  (cytosol)
   Genes: k141_31_191

24. Glutaredoxin reductase (GRXR), EC 1.8.4.2
   Glutaredoxin (oxidized) + 2 Reduced glutathione -> Glutaredoxin (reduced) + Oxidized glutathione  (cytosol)

25. Carboxylic acid dissociation (H2CO3D2)
   H+ + Bicarbonate <-> Carbonic acid  (cytosol)
   Genes: none (spontaneous)

26. Histidinol dehydrogenase (HISTDa_1)
   L-Histidinol + NAD+ -> 2 H+ + L-Histidinal + NADH  (cytosol)
   Genes: k141_8_4

27. Histidinal dehydrogenase (HISTDb_1)
   H2O + L-Histidinal + NAD+ -> H+ + L-Histidine + NADH  (cytosol)
   Genes: k141_8_4

28. 2C-methyl-D-erythritol 2,4 cyclodiphosphate dehydratase (FRDX) (MECDPDH3_syn)
   2-C-methyl-D-erythritol 2,4-cyclodiphosphate + 2 Reduced ferredoxin + H+ -> 2 Oxidized ferredoxin + 1-hydroxy-2-methyl-2-(E)-butenyl 4-diphosphate + H2O  (cytosol)
   Genes: k141_23_30

29. NADH peroxidase (NADHPO), EC 1.11.1.1
   Hydrogen peroxide + H+ + NADH -> 2 H2O + NAD+  (cytosol)
   Genes: k141_26_39 or k141_60_49 or (k141_60_49 and k141_60_50)

30. NADH oxidase (NOX), EC 1.6.3.1, 1.6.3.3
   H+ + NADH + O2 -> Hydrogen peroxide + NAD+  (cytosol)
   Genes: k141_26_39

31. Prenyl transferase (PREN)
   Farnesyl diphosphate + 4 Isopentenyl diphosphate -> All-trans-Heptaprenyl diphosphate + 4 Diphosphate  (cytosol)
   Genes: k141_41_27

32. L-threonine deaminase (THRD_L_1)
   L-Threonine -> 2-Oxobutanoate + H+ + Ammonia  (cytosol)
   Genes: k141_6_2

33. Tryptophan synthase (TRPS3_1)
   C'-(3-Indolyl)-glycerol 3-phosphate -> Glyceraldehyde 3-phosphate + Indole  (cytosol)
   Genes: k141_47_38 and k141_47_39

34. Tryptophan synthase (TRPS2_1)
   Indole + L-Serine <-> H2O + L-Tryptophan  (cytosol)
   Genes: k141_47_38 and k141_47_39

35. Aromatic amino acid aminotransferase phenylalanine (araphe3)
   Indolepyruvate + L-Phenylalanine <-> Phenylpyruvate + L-Tryptophan  (cytosol)
   Genes: k141_60_28

36. Aromatic amino acid aminotransferase phenylalanine (araphe1)
   4-Methyl-2-oxopentanoate + L-Phenylalanine <-> L-Leucine + Phenylpyruvate  (cytosol)
   Genes: k141_60_28

37. Aromatic amino acid aminotransferase tryptophan (aratry1)
   4-Methyl-2-oxopentanoate + L-Tryptophan <-> Indolepyruvate + L-Leucine  (cytosol)
   Genes: k141_60_28

38. Aromatic amino acid aminotransferase tryptophan (aratry2)
   (S)-3-Methyl-2-oxopentanoate + L-Tryptophan <-> L-Isoleucine + Indolepyruvate  (cytosol)
   Genes: k141_60_28

39. Aromatic amino acid aminotransferase phenylalanine (araphe2)
   (S)-3-Methyl-2-oxopentanoate + L-Phenylalanine <-> L-Isoleucine + Phenylpyruvate  (cytosol)
   Genes: k141_60_28

40. Aromatic amino acid aminotransferase tyrosine (aratyr2)
   (S)-3-Methyl-2-oxopentanoate + L-Tyrosine <-> 3-(4-Hydroxyphenyl)pyruvate + L-Isoleucine  (cytosol)
   Genes: k141_60_28

41. Aromatic amino acid aminotransferase tyrosine (aratyr1)
   4-Methyl-2-oxopentanoate + L-Tyrosine <-> 3-(4-Hydroxyphenyl)pyruvate + L-Leucine  (cytosol)
   Genes: k141_60_28

42. Aromatic amino acid aminotransferase tyrosine (aratyr3)
   Phenylpyruvate + L-Tyrosine <-> 3-(4-Hydroxyphenyl)pyruvate + L-Phenylalanine  (cytosol)
   Genes: k141_60_28

43. Aromatic amino acid aminotransferase tyrosine (aratyr4)
   Indolepyruvate + L-Tyrosine <-> 3-(4-Hydroxyphenyl)pyruvate + L-Tryptophan  (cytosol)
   Genes: k141_60_28

44. L-phenylalanine oxidoreductase (decarboxylating) (PHEOR)
   O2 + L-Phenylalanine -> CO2 + H2O + 2 Phenylacetamide  (cytosol)

45. Amidase (AMID2_1)
   H2O + 2 Phenylacetamide -> H+ + Ammonia + Phenylacetic acid  (cytosol)
   Genes: k141_15_111